One subsystem of AGORA2 Pseudomonas fluorescens NCIMB 11764, a genome-scale metabolic model of Pseudomonas fluorescens NCIMB 11764, version 2.01: 13 reactions and 16 genes.
Reactions are grouped by the subsystem they have in other AGORA2 strains.

1. D-Fructose 1-Phosphate D-Glyceraldehyde-3-Phosphate-Lyase, EC 4.1.2.13
   D-Fructose 1-phosphate <-> Dihydroxyacetone phosphate + D-Glyceraldehyde  (cytoplasm)
   Genes: B723_RS02675
   Rhea 30854; KEGG R02568; MetaNetX MNXR99460

2. Hexokinase (D-Mannose:ATP), EC 2.7.1.1, 2.7.1.7
   ATP + D-Mannose -> ADP + proton + D-Mannose 6-phosphate  (cytoplasm)
   Rhea 11031; KEGG R01326; MetaNetX MNXR95795

3. Mannose-6-Phosphate Isomerase, EC 5.3.1.8
   D-Mannose 6-phosphate <-> D-Fructose 6-phosphate  (cytoplasm)
   Genes: B723_RS14380 or B723_RS08310 or B723_RS23960 or B723_RS31660 or B723_RS10160
   KEGG R01819; MetaNetX MNXR101382

4. D-Fructose-6-phosphate D-erythrose-4-phosphate-lyase, EC 4.1.2.22
   D-Fructose 6-phosphate + hydrogenphosphate -> Acetyl phosphate + D-Erythrose 4-phosphate + Water  (cytoplasm)
   Genes: B723_RS20010
   MetaNetX MNXR84793

5. mannitol-1-phosphate 5-dehydrogenase, EC 1.1.1.17
   D-Mannitol 1-phosphate + Nicotinamide adenine dinucleotide <-> D-Fructose 6-phosphate + proton + Nicotinamide adenine dinucleotide - reduced  (cytoplasm)
   MetaNetX MNXR83262

6. Phosphomannomutase, EC 5.4.2.8
   D-Mannose 1-phosphate <-> D-Mannose 6-phosphate  (cytoplasm)
   Genes: B723_RS04055
   Rhea 11143; KEGG R01818; MetaNetX MNXR101729

7. Mannose-1-Phosphate Guanylyltransferase (GDP), EC 2.7.7.22
   GDP + proton + D-Mannose 1-phosphate -> GDP-alpha-D-mannose(2-) + hydrogenphosphate  (cytoplasm)
   Genes: B723_RS10160 or B723_RS14570 or B723_RS23960
   Rhea 12908; KEGG R00883; MetaNetX MNXR101376

8. GDP-D-mannose:NAD+ 6-oxidoreductase, EC 1.1.1.132
   GDP-alpha-D-mannose(2-) + Water + 2 Nicotinamide adenine dinucleotide <-> GDP-D-mannuronate + 3 proton + 2 Nicotinamide adenine dinucleotide - reduced  (cytoplasm)
   Genes: B723_RS10215 or B723_RS23920
   MetaNetX MNXR6837

9. GDP-D-Mannose Dehydratase, EC 4.2.1.47
   GDP-alpha-D-mannose(2-) -> GDP-4-dehydro-6-deoxy-alpha-D-mannose(2-) + Water  (cytoplasm)
   Genes: B723_RS14565
   Rhea 23823; KEGG R00888; MetaNetX MNXR100377

10. GDP-L-Fucose Synthase, EC 1.1.1.271
   GDP-4-dehydro-6-deoxy-alpha-D-mannose(2-) + proton + Nicotinamide adenine dinucleotide phosphate - reduced -> GDP-L-fucose(2-) + Nicotinamide adenine dinucleotide phosphate  (cytoplasm)
   Genes: B723_RS14560
   Rhea 18888; KEGG R05692; MetaNetX MNXR100108

11. D-mannitol dehydrogenase, EC 1.1.1.67, 1.1.1.11
   D-Mannitol + Nicotinamide adenine dinucleotide <-> D-Fructose + proton + Nicotinamide adenine dinucleotide - reduced  (cytoplasm)
   Genes: B723_RS20790
   MetaNetX MNXR79224

12. Hexokinase (D-Fructose:ATP), EC 2.7.1.1, 2.7.1.4
   ATP + D-Fructose -> ADP + D-Fructose 6-phosphate + proton  (cytoplasm)
   Genes: B723_RS20780
   KEGG R00867; MetaNetX MNXR100614

13. xylose isomerase, EC 5.3.1.5
   D-glucose <-> D-Fructose  (cytoplasm)
   Genes: B723_RS25105
   MetaNetX MNXR93649

Genes: B723_RS10215, B723_RS23920, B723_RS20010, B723_RS02675, B723_RS14560, B723_RS14565, B723_RS20780, B723_RS10160, B723_RS14570, B723_RS23960, B723_RS14380, B723_RS08310, B723_RS31660, B723_RS20790, B723_RS04055, B723_RS25105

Subsystem: Fructose and mannose metabolism